Naphthalene degradation - Corynebacterium pseudotuberculosis 316
KEGG pathway cpg00626
Organism: Corynebacterium pseudotuberculosis 316 (Prokaryotes > Bacteria > Actinomycetota > Corynebacterium)
Derived from the reference map by orthology, which does not show that the pathway is active here.
Class: Metabolism > Xenobiotics biodegradation and metabolism

Reactions
1-Hydroxymethylnaphthalene => 1-Naphthaldehyde. 1-Hydroxymethylnaphthalene + NAD+ <=> 1-Naphthaldehyde + NADH + H+ (R06917, EC 1.1.1.1). Catalysed by alcohol dehydrogenase, propanol-preferring: adhP (CP316_09775).
(2-Naphthyl)methanol => 2-Naphthaldehyde. (2-Naphthyl)methanol + NAD+ <=> 2-Naphthaldehyde + NADH + H+ (R06927, EC 1.1.1.1). Catalysed by alcohol dehydrogenase, propanol-preferring: adhP.
